Pyrimidine metabolism - Paenibacillus sp. lzh-N1
KEGG pathway plzh00240
Organism: Paenibacillus sp. lzh-N1 (Prokaryotes > Bacteria > Bacilli > Paenibacillus)
The steps and any description are KEGG's general ones. This genome's genes are matched to them by orthology.
Only part of this genome's gene assignments is listed here.
Class: Metabolism > Nucleotide metabolism

## Reactions
- Uridine <=> Uracil. Uridine + Orthophosphate <=> Uracil + alpha-D-Ribose 1-phosphate (R01876, EC 2.4.2.2). Catalysed by pyrimidine-nucleoside phosphorylase: deoA (C0638_11680).
- Deoxyuridine <=> Uracil. Deoxyuridine + Orthophosphate <=> Uracil + 2-Deoxy-D-ribose 1-phosphate (R02484, EC 2.4.2.2). Catalysed by pyrimidine-nucleoside phosphorylase: deoA.
- Thymidine <=> Thymine + 2-Deoxy-D-ribose 1-phosphate. Thymidine + Orthophosphate <=> Thymine + 2-Deoxy-D-ribose 1-phosphate (R01570, EC 2.4.2.2). Catalysed by pyrimidine-nucleoside phosphorylase: deoA.
- UTP => dUTP. UTP + Formate <=> dUTP + CO2 + H2O (R11635, EC 1.1.98.6). Catalysed by ribonucleoside-triphosphate reductase (formate): nrdD (C0638_09445).
- Cytosine <=> Cytidine. Cytidine + Orthophosphate <=> Cytosine + alpha-D-Ribose 1-phosphate (R02296, EC 2.4.2.2). Catalysed by pyrimidine-nucleoside phosphorylase: deoA.
- CTP => dCTP. CTP + Formate <=> dCTP + CO2 + H2O (R11636, EC 1.1.98.6). Catalysed by ribonucleoside-triphosphate reductase (formate): nrdD.
